Pathway: Glutathione metabolism - Pseudomonas sp. J380
KEGG pathway pssj00480
Organism: Pseudomonas sp. J380
Derived from the reference map by orthology, which does not show that the pathway is active here.
Only part of this genome's gene assignments is listed here.
Class: Metabolism > Metabolism of other amino acids

[Reactions]
- NADPH + Glutathione disulfide => NADP+ + Glutathione. 2 Glutathione + NADP+ <=> Glutathione disulfide + NADPH + H+ (R00115, EC 1.8.1.7). Catalysed by glutathione reductase (NADPH): gorA (FXO12_04530).
- Cys-Gly => Glycine + L-Cysteine. Cys-Gly + H2O <=> L-Cysteine + Glycine (R00899, EC 3.4.11.2). Catalysed by aminopeptidase N: pepN (FXO12_03235).
- R-S-Cysteinylglycine => S-Substituted L-cysteine + Glycine. R-S-Cysteinylglycine + H2O <=> S-Substituted L-cysteine + Glycine (R04951, EC 3.4.11.2). Catalysed by aminopeptidase N: pepN.
- NADP+ => NADPH. 6-Phospho-D-gluconate + NADP+ <=> D-Ribulose 5-phosphate + CO2 + NADPH + H+ (R01528, EC 1.1.1.44). Catalysed by 6-phosphogluconate dehydrogenase: gnd (FXO12_06010).
